# Metabolic pathways - Fusobacterium vincentii 3_1_27 (part 2 of 4)
KEGG pathway fnt01100
Organism: Fusobacterium vincentii 3_1_27 (Prokaryotes > Bacteria > Fusobacteriota > Fusobacterium)
The steps and any description are KEGG's general ones. This genome's genes are matched to them by orthology.
Only part of this genome's gene assignments is listed here.

Tetrahydrofolate biosynthesis, GTP => THF (module M00126, partly present):
(12) Dihydrofolate <=> Tetrahydrofolate. Tetrahydrofolate + NAD+ <=> Dihydrofolate + NADH + H+ (R00936, EC 1.5.1.3). Catalysed by dihydrofolate reductase: HMPREF0405_01514. Alternatively: Tetrahydrofolate + NADP+ <=> Dihydrofolate + NADPH + H+ (R00939, EC 1.5.1.3). Catalysed by dihydrofolate reductase: HMPREF0405_01514.

De novo purine biosynthesis, PRPP + glutamine => IMP (module M00048, partly present):
(1) 5-Phospho-alpha-D-ribose 1-diphosphate + L-Glutamine <=> 5-Phosphoribosylamine. 5-Phosphoribosylamine + Diphosphate + L-Glutamate <=> L-Glutamine + 5-Phospho-alpha-D-ribose 1-diphosphate + H2O (R01072, EC 2.4.2.14). Catalysed by amidophosphoribosyltransferase: HMPREF0405_00783.
(2) 5-Phosphoribosylamine <=> 5'-Phosphoribosylglycinamide. ATP + 5-Phosphoribosylamine + Glycine <=> ADP + Orthophosphate + 5'-Phosphoribosylglycinamide (R04144, EC 6.3.4.13). Catalysed by phosphoribosylamine---glycine ligase: HMPREF0405_00787.
(3) 5'-Phosphoribosylglycinamide <=> 5'-Phosphoribosyl-N-formylglycinamide. 10-Formyltetrahydrofolate + 5'-Phosphoribosylglycinamide <=> Tetrahydrofolate + 5'-Phosphoribosyl-N-formylglycinamide (R04325, EC 2.1.2.2). Catalysed by phosphoribosylglycinamide formyltransferase 1: HMPREF0405_02074.
(4) 5'-Phosphoribosyl-N-formylglycinamide <=> 2-(Formamido)-N1-(5'-phosphoribosyl)acetamidine. ATP + 5'-Phosphoribosyl-N-formylglycinamide + L-Glutamine + H2O <=> ADP + Orthophosphate + 2-(Formamido)-N1-(5'-phosphoribosyl)acetamidine + L-Glutamate (R04463, EC 6.3.5.3). Catalysed by phosphoribosylformylglycinamidine synthase: HMPREF0405_00780.
(5) 2-(Formamido)-N1-(5'-phosphoribosyl)acetamidine <=> Aminoimidazole ribotide. ATP + 2-(Formamido)-N1-(5'-phosphoribosyl)acetamidine <=> ADP + Orthophosphate + Aminoimidazole ribotide (R04208, EC 6.3.3.1). Catalysed by phosphoribosylformylglycinamidine cyclo-ligase: HMPREF0405_02073.
(6) Aminoimidazole ribotide <=> 5-Carboxyamino-1-(5-phospho-D-ribosyl)imidazole. Reaction R07404.
(7) 5-Carboxyamino-1-(5-phospho-D-ribosyl)imidazole <=> 1-(5-Phospho-D-ribosyl)-5-amino-4-imidazolecarboxylate (R07405, EC 5.4.99.18). Catalysed by 5-(carboxyamino)imidazole ribonucleotide mutase: HMPREF0405_00781.
(8) 1-(5-Phospho-D-ribosyl)-5-amino-4-imidazolecarboxylate <=> 1-(5'-Phosphoribosyl)-5-amino-4-(N-succinocarboxamide)-imidazole. ATP + 1-(5-Phospho-D-ribosyl)-5-amino-4-imidazolecarboxylate + L-Aspartate <=> ADP + Orthophosphate + 1-(5'-Phosphoribosyl)-5-amino-4-(N-succinocarboxamide)-imidazole (R04591, EC 6.3.2.6). Catalysed by phosphoribosylaminoimidazole-succinocarboxamide synthase: HMPREF0405_00782.
(9) 1-(5'-Phosphoribosyl)-5-amino-4-(N-succinocarboxamide)-imidazole <=> 1-(5'-Phosphoribosyl)-5-amino-4-imidazolecarboxamide. 1-(5'-Phosphoribosyl)-5-amino-4-(N-succinocarboxamide)-imidazole <=> Fumarate + 1-(5'-Phosphoribosyl)-5-amino-4-imidazolecarboxamide (R04559, EC 4.3.2.2). Catalysed by adenylosuccinate lyase: HMPREF0405_00411.
(10) 1-(5'-Phosphoribosyl)-5-amino-4-imidazolecarboxamide <=> 1-(5'-Phosphoribosyl)-5-formamido-4-imidazolecarboxamide. 10-Formyltetrahydrofolate + 1-(5'-Phosphoribosyl)-5-amino-4-imidazolecarboxamide <=> Tetrahydrofolate + 1-(5'-Phosphoribosyl)-5-formamido-4-imidazolecarboxamide (R04560, EC 2.1.2.3). Catalysed by phosphoribosylaminoimidazolecarboxamide formyltransferase / IMP cyclohydrolase: HMPREF0405_00786.
(11) 1-(5'-Phosphoribosyl)-5-formamido-4-imidazolecarboxamide <=> IMP. IMP + H2O <=> 1-(5'-Phosphoribosyl)-5-formamido-4-imidazolecarboxamide (R01127, EC 3.5.4.10). Catalysed by phosphoribosylaminoimidazolecarboxamide formyltransferase / IMP cyclohydrolase: HMPREF0405_00786.

Reductive pentose phosphate cycle (Calvin cycle) (module M00165, partly present):
(1) CO2 + D-Ribulose 1,5-bisphosphate <=> 3-Phospho-D-glycerate. Reaction R00024.
(2) 3-Phospho-D-glycerate <=> 3-Phospho-D-glyceroyl phosphate. Reaction R01512 (HMPREF0405_00607), as in step 7 of module M00001.
(3) 3-Phospho-D-glyceroyl phosphate <=> D-Glyceraldehyde 3-phosphate. Reaction R01061 (HMPREF0405_00606), as in step 6 of module M00001.
(4) D-Glyceraldehyde 3-phosphate <=> Glycerone phosphate. Reaction R01015 (HMPREF0405_01905), as in step 5 of module M00001.
(5) D-Glyceraldehyde 3-phosphate + Glycerone phosphate <=> D-Fructose 1,6-bisphosphate. Reaction R01068 (HMPREF0405_00369), as in step 4 of module M00001.
(6) D-Fructose 1,6-bisphosphate <=> D-Fructose 6-phosphate. Reaction R00762 (HMPREF0405_00632, HMPREF0405_00974), as in step 8 of module M00003.
(7) D-Fructose 6-phosphate + D-Glyceraldehyde 3-phosphate <=> D-Erythrose 4-phosphate + D-Xylulose 5-phosphate (R01067, EC 2.2.1.1). Catalysed by transketolase: HMPREF0405_00324, HMPREF0405_00325.
(8) D-Erythrose 4-phosphate + Glycerone phosphate <=> Sedoheptulose 1,7-bisphosphate. Sedoheptulose 1,7-bisphosphate <=> Glycerone phosphate + D-Erythrose 4-phosphate (R01829, EC 4.1.2.13). Catalysed by fructose-bisphosphate aldolase, class I: HMPREF0405_00369.
(9) From the product of step 7: D-Erythrose 4-phosphate + D-Fructose 6-phosphate <=> Sedoheptulose 7-phosphate + D-Glyceraldehyde 3-phosphate. Reaction R08575.
(10) From the product of step 8: Sedoheptulose 1,7-bisphosphate <=> Sedoheptulose 7-phosphate. Reaction R01845.
(11) Sedoheptulose 7-phosphate + D-Glyceraldehyde 3-phosphate <=> D-Ribose 5-phosphate + D-Xylulose 5-phosphate (R01641, EC 2.2.1.1). Catalysed by transketolase: HMPREF0405_00324, HMPREF0405_00325.
(12) D-Ribose 5-phosphate <=> D-Ribulose 5-phosphate (R01056, EC 5.3.1.6). Catalysed by ribose 5-phosphate isomerase B: HMPREF0405_01351.
(13) From the product of step 11: D-Xylulose 5-phosphate <=> D-Ribulose 5-phosphate. D-Ribulose 5-phosphate <=> D-Xylulose 5-phosphate (R01529, EC 5.1.3.1). Catalysed by ribulose-phosphate 3-epimerase: HMPREF0405_01088.
(14) D-Ribulose 5-phosphate <=> D-Ribulose 1,5-bisphosphate. Reaction R01523.

KDO2-lipid A biosynthesis, Raetz pathway, LpxL-LpxM type (module M00060, partly present):
(1) UDP-N-acetyl-alpha-D-glucosamine <=> UDP-3-O-(3-hydroxytetradecanoyl)-N-acetylglucosamine. (3R)-3-Hydroxytetradecanoyl-[acyl-carrier protein] + UDP-N-acetyl-alpha-D-glucosamine <=> Acyl-carrier protein + UDP-3-O-(3-hydroxytetradecanoyl)-N-acetylglucosamine (R04567, EC 2.3.1.129). Catalysed by UDP-N-acetylglucosamine acyltransferase: HMPREF0405_01133.
(2) UDP-3-O-(3-hydroxytetradecanoyl)-N-acetylglucosamine <=> UDP-3-O-(3-hydroxytetradecanoyl)-D-glucosamine. UDP-3-O-(3-hydroxytetradecanoyl)-N-acetylglucosamine + H2O <=> UDP-3-O-(3-hydroxytetradecanoyl)-D-glucosamine + Acetate (R04587, EC 3.5.1.108). Catalysed by UDP-3-O-[3-hydroxymyristoyl] N-acetylglucosamine deacetylase: HMPREF0405_01135.
(3) UDP-3-O-(3-hydroxytetradecanoyl)-D-glucosamine <=> UDP-2,3-bis(3-hydroxytetradecanoyl)glucosamine. UDP-3-O-(3-hydroxytetradecanoyl)-D-glucosamine + (3R)-3-Hydroxytetradecanoyl-[acyl-carrier protein] <=> UDP-2,3-bis(3-hydroxytetradecanoyl)glucosamine + Acyl-carrier protein (R04550, EC 2.3.1.191). Catalysed by UDP-3-O-[3-hydroxymyristoyl] glucosamine N-acyltransferase: HMPREF0405_01741.
(4) UDP-2,3-bis(3-hydroxytetradecanoyl)glucosamine <=> Lipid X. UDP-2,3-bis(3-hydroxytetradecanoyl)glucosamine + H2O <=> UMP + Lipid X (R04549, EC 3.6.1.54). Catalysed by UDP-2,3-diacylglucosamine hydrolase: HMPREF0405_01132.
(5) UDP-2,3-bis(3-hydroxytetradecanoyl)glucosamine + Lipid X <=> Lipid A disaccharide. UDP-2,3-bis(3-hydroxytetradecanoyl)glucosamine + Lipid X <=> UDP + Lipid A disaccharide (R04606, EC 2.4.1.182). Catalysed by lipid-A-disaccharide synthase: HMPREF0405_01131.
(6) Lipid A disaccharide <=> 2,3,2'3'-Tetrakis(3-hydroxytetradecanoyl)-D-glucosaminyl-1,6-beta-D-glucosamine 1,4'-bisphosphate. ATP + Lipid A disaccharide <=> ADP + 2,3,2'3'-Tetrakis(3-hydroxytetradecanoyl)-D-glucosaminyl-1,6-beta-D-glucosamine 1,4'-bisphosphate (R04657, EC 2.7.1.130). Catalysed by tetraacyldisaccharide 4'-kinase: HMPREF0405_00662.
(7) 2,3,2'3'-Tetrakis(3-hydroxytetradecanoyl)-D-glucosaminyl-1,6-beta-D-glucosamine 1,4'-bisphosphate <=> 3-Deoxy-D-manno-octulosonyl-lipid IV(A). 2,3,2'3'-Tetrakis(3-hydroxytetradecanoyl)-D-glucosaminyl-1,6-beta-D-glucosamine 1,4'-bisphosphate + CMP-3-deoxy-D-manno-octulosonate <=> 3-Deoxy-D-manno-octulosonyl-lipid IV(A) + CMP (R04658, EC 2.4.99.12). Catalysed by 3-deoxy-D-manno-octulosonic-acid transferase: HMPREF0405_01683.
(8) 3-Deoxy-D-manno-octulosonyl-lipid IV(A) <=> KDO2-lipid IVA. 3-Deoxy-D-manno-octulosonyl-lipid IV(A) + CMP-3-deoxy-D-manno-octulosonate <=> KDO2-lipid IVA + CMP (R05074, EC 2.4.99.13). Catalysed by 3-deoxy-D-manno-octulosonic-acid transferase: HMPREF0405_01683.
(9) KDO2-lipid IVA <=> Lauroyl-KDO2-lipid IV(A). Dodecanoyl-[acyl-carrier protein] + KDO2-lipid IVA <=> Lauroyl-KDO2-lipid IV(A) + Acyl-carrier protein (R05146, EC 2.3.1.241). Catalysed by Kdo2-lipid IVA lauroyltransferase/acyltransferase: HMPREF0405_00758.
(10) Lauroyl-KDO2-lipid IV(A) <=> KDO2-lipid A. Reaction R05075.

Riboflavin biosynthesis, plants and bacteria, GTP => riboflavin/FMN/FAD (module M00125, partly present):
(1) GTP <=> 2,5-Diamino-6-(5-phospho-D-ribosylamino)pyrimidin-4(3H)-one. GTP + 4 H2O <=> Formate + 2,5-Diamino-6-(5-phospho-D-ribosylamino)pyrimidin-4(3H)-one + 2 Orthophosphate (R00425, EC 3.5.4.25). Catalysed by 3,4-dihydroxy 2-butanone 4-phosphate synthase / GTP cyclohydrolase II: HMPREF0405_00207.
(2) 2,5-Diamino-6-(5-phospho-D-ribosylamino)pyrimidin-4(3H)-one <=> 5-Amino-6-(5'-phosphoribosylamino)uracil. 2,5-Diamino-6-(5-phospho-D-ribosylamino)pyrimidin-4(3H)-one + H2O <=> 5-Amino-6-(5'-phosphoribosylamino)uracil + Ammonia (R03459, EC 3.5.4.26). Catalysed by diaminohydroxyphosphoribosylaminopyrimidine deaminase / 5-amino-6-(5-phosphoribosylamino)uracil reductase: HMPREF0405_00209.
(3) 5-Amino-6-(5'-phosphoribosylamino)uracil <=> 5-Amino-6-(5'-phospho-D-ribitylamino)uracil. 5-Amino-6-(5'-phospho-D-ribitylamino)uracil + NADP+ <=> 5-Amino-6-(5'-phosphoribosylamino)uracil + NADPH + H+ (R03458, EC 1.1.1.193). Catalysed by diaminohydroxyphosphoribosylaminopyrimidine deaminase / 5-amino-6-(5-phosphoribosylamino)uracil reductase: HMPREF0405_00209.
(4) 5-Amino-6-(5'-phospho-D-ribitylamino)uracil <=> 5-Amino-6-(1-D-ribitylamino)uracil. Reaction R07280.
(5) New starting compound: D-Ribulose 5-phosphate <=> L-3,4-Dihydroxybutan-2-one 4-phosphate. D-Ribulose 5-phosphate <=> L-3,4-Dihydroxybutan-2-one 4-phosphate + Formate (R07281, EC 4.1.99.12). Catalysed by 3,4-dihydroxy 2-butanone 4-phosphate synthase / GTP cyclohydrolase II: HMPREF0405_00207.
(6) 5-Amino-6-(1-D-ribitylamino)uracil + L-3,4-Dihydroxybutan-2-one 4-phosphate <=> 6,7-Dimethyl-8-(D-ribityl)lumazine. 5-Amino-6-(1-D-ribitylamino)uracil + L-3,4-Dihydroxybutan-2-one 4-phosphate <=> 6,7-Dimethyl-8-(D-ribityl)lumazine + 2 H2O + Orthophosphate (R04457, EC 2.5.1.78). Catalysed by 6,7-dimethyl-8-ribityllumazine synthase: HMPREF0405_00210.
(7) 6,7-Dimethyl-8-(D-ribityl)lumazine <=> Riboflavin. 2 6,7-Dimethyl-8-(D-ribityl)lumazine <=> Riboflavin + 5-Amino-6-(1-D-ribitylamino)uracil (R00066, EC 2.5.1.9). Catalysed by riboflavin synthase: HMPREF0405_00208.
(8) Riboflavin <=> FMN. ATP + Riboflavin <=> ADP + FMN (R00549, EC 2.7.1.26). Catalysed by riboflavin kinase / FMN adenylyltransferase: HMPREF0405_01066.
(9) FMN <=> FAD. ATP + FMN <=> Diphosphate + FAD (R00161, EC 2.7.7.2). Catalysed by riboflavin kinase / FMN adenylyltransferase: HMPREF0405_01066.

Pimeloyl-ACP biosynthesis, BioC-BioH pathway, malonyl-ACP => pimeloyl-ACP (module M00572, partly present):
(1) Malonyl-[acyl-carrier protein] <=> Malonyl-[acp] methyl ester. S-Adenosyl-L-methionine + Malonyl-[acyl-carrier protein] <=> S-Adenosyl-L-homocysteine + Malonyl-[acp] methyl ester (R09543, EC 2.1.1.197). Catalysed by malonyl-CoA O-methyltransferase: HMPREF0405_00914.
(2) Malonyl-[acp] methyl ester <=> 3-Ketoglutaryl-[acp] methyl ester. Malonyl-[acp] methyl ester + Malonyl-[acyl-carrier protein] <=> 3-Ketoglutaryl-[acp] methyl ester + CO2 + Acyl-carrier protein (R10115, EC 2.3.1.179). Catalysed by 3-oxoacyl-[acyl-carrier-protein] synthase II: HMPREF0405_01427.
(3) 3-Ketoglutaryl-[acp] methyl ester <=> 3-Hydroxyglutaryl-[acp] methyl ester. 3-Ketoglutaryl-[acp] methyl ester + NADPH + H+ <=> 3-Hydroxyglutaryl-[acp] methyl ester + NADP+ (R10116, EC 1.1.1.100). Catalysed by 3-oxoacyl-[acyl-carrier protein] reductase: HMPREF0405_01216.
(4) 3-Hydroxyglutaryl-[acp] methyl ester <=> Enoylglutaryl-[acp] methyl ester. 3-Hydroxyglutaryl-[acp] methyl ester <=> Enoylglutaryl-[acp] methyl ester + H2O (R10117, EC 4.2.1.59). Catalysed by 3-hydroxyacyl-[acyl-carrier-protein] dehydratase: HMPREF0405_01134.
(5) Enoylglutaryl-[acp] methyl ester <=> Glutaryl-[acp] methyl ester. Reaction R10118.
(6) Glutaryl-[acp] methyl ester <=> 3-Ketopimeloyl-[acp] methyl ester. Glutaryl-[acp] methyl ester + Malonyl-[acyl-carrier protein] <=> 3-Ketopimeloyl-[acp] methyl ester + CO2 + Acyl-carrier protein (R10119, EC 2.3.1.179). Catalysed by 3-oxoacyl-[acyl-carrier-protein] synthase II: HMPREF0405_01427.
(7) 3-Ketopimeloyl-[acp] methyl ester <=> 3-Hydroxypimeloyl-[acp] methyl ester. 3-Ketopimeloyl-[acp] methyl ester + NADPH + H+ <=> 3-Hydroxypimeloyl-[acp] methyl ester + NADP+ (R10120, EC 1.1.1.100). Catalysed by 3-oxoacyl-[acyl-carrier protein] reductase: HMPREF0405_01216.
(8) 3-Hydroxypimeloyl-[acp] methyl ester <=> Enoylpimeloyl-[acp] methyl ester. 3-Hydroxypimeloyl-[acp] methyl ester <=> Enoylpimeloyl-[acp] methyl ester + H2O (R10121, EC 4.2.1.59). Catalysed by 3-hydroxyacyl-[acyl-carrier-protein] dehydratase: HMPREF0405_01134.
(9) Enoylpimeloyl-[acp] methyl ester <=> Pimeloyl-[acyl-carrier protein] methyl ester. Reaction R10122.
(10) Pimeloyl-[acyl-carrier protein] methyl ester <=> Pimeloyl-[acyl-carrier protein]. Pimeloyl-[acyl-carrier protein] methyl ester + H2O <=> Pimeloyl-[acyl-carrier protein] + Methanol (R09725, EC 3.1.1.85). Catalysed by pimeloyl-[acyl-carrier protein] methyl ester esterase: HMPREF0405_00915.

C5 isoprenoid biosynthesis, non-mevalonate pathway (module M00096, partly present):
(1) D-Glyceraldehyde 3-phosphate + Pyruvate <=> 1-Deoxy-D-xylulose 5-phosphate. Pyruvate + D-Glyceraldehyde 3-phosphate <=> 1-Deoxy-D-xylulose 5-phosphate + CO2 (R05636, EC 2.2.1.7). Catalysed by 1-deoxy-D-xylulose-5-phosphate synthase: HMPREF0405_00253, HMPREF0405_00563.
(2) 1-Deoxy-D-xylulose 5-phosphate <=> 2-C-Methyl-D-erythritol 4-phosphate. 2-C-Methyl-D-erythritol 4-phosphate + NADP+ <=> 1-Deoxy-D-xylulose 5-phosphate + NADPH + H+ (R05688, EC 1.1.1.267). Catalysed by 1-deoxy-D-xylulose-5-phosphate reductoisomerase: HMPREF0405_00458.
(3) 2-C-Methyl-D-erythritol 4-phosphate <=> 4-(Cytidine 5'-diphospho)-2-C-methyl-D-erythritol. 2-C-Methyl-D-erythritol 4-phosphate + CTP <=> 4-(Cytidine 5'-diphospho)-2-C-methyl-D-erythritol + Diphosphate (R05633, EC 2.7.7.60). Catalysed by 2-C-methyl-D-erythritol 4-phosphate cytidylyltransferase: HMPREF0405_01720.
(4) 4-(Cytidine 5'-diphospho)-2-C-methyl-D-erythritol <=> 2-Phospho-4-(cytidine 5'-diphospho)-2-C-methyl-D-erythritol. 4-(Cytidine 5'-diphospho)-2-C-methyl-D-erythritol + ATP <=> 2-Phospho-4-(cytidine 5'-diphospho)-2-C-methyl-D-erythritol + ADP (R05634, EC 2.7.1.148). Catalysed by 4-diphosphocytidyl-2-C-methyl-D-erythritol kinase: HMPREF0405_01614.
(5) 2-Phospho-4-(cytidine 5'-diphospho)-2-C-methyl-D-erythritol <=> 2-C-Methyl-D-erythritol 2,4-cyclodiphosphate. 2-Phospho-4-(cytidine 5'-diphospho)-2-C-methyl-D-erythritol <=> 2-C-Methyl-D-erythritol 2,4-cyclodiphosphate + CMP (R05637, EC 4.6.1.12). Catalysed by 2-C-methyl-D-erythritol 2,4-cyclodiphosphate synthase: HMPREF0405_01804.
(6) 2-C-Methyl-D-erythritol 2,4-cyclodiphosphate <=> 1-Hydroxy-2-methyl-2-butenyl 4-diphosphate. 2-C-Methyl-D-erythritol 2,4-cyclodiphosphate + 2 Reduced ferredoxin <=> 1-Hydroxy-2-methyl-2-butenyl 4-diphosphate + H2O + 2 Oxidized ferredoxin (R08689, EC 1.17.7.1). Catalysed by (E)-4-hydroxy-3-methylbut-2-enyl-diphosphate synthase: HMPREF0405_01229. Alternatively: 1-Hydroxy-2-methyl-2-butenyl 4-diphosphate + H2O + Oxidized flavodoxin <=> 2-C-Methyl-D-erythritol 2,4-cyclodiphosphate + Reduced flavodoxin (R10859, EC 1.17.7.3). Catalysed by (E)-4-hydroxy-3-methylbut-2-enyl-diphosphate synthase: HMPREF0405_01229.
(7) 1-Hydroxy-2-methyl-2-butenyl 4-diphosphate <=> Isopentenyl diphosphate. Reaction R05884.
(8) Isopentenyl diphosphate <=> Dimethylallyl diphosphate. Reaction R01123.

Siroheme biosynthesis, glutamyl-tRNA => siroheme (module M00846, partly present):
(1) L-Glutamyl-tRNA(Glu) <=> (S)-4-Amino-5-oxopentanoate. L-Glutamyl-tRNA(Glu) + NADPH + H+ <=> (S)-4-Amino-5-oxopentanoate + tRNA(Glu) + NADP+ (R04109, EC 1.2.1.70). Catalysed by glutamyl-tRNA reductase: HMPREF0405_00604.
(2) (S)-4-Amino-5-oxopentanoate <=> 5-Aminolevulinate. 5-Aminolevulinate <=> (S)-4-Amino-5-oxopentanoate (R02272, EC 5.4.3.8). Catalysed by glutamate-1-semialdehyde 2,1-aminomutase: HMPREF0405_01175.
(3) 5-Aminolevulinate <=> Porphobilinogen. 2 5-Aminolevulinate <=> Porphobilinogen + 2 H2O (R00036, EC 4.2.1.24). Catalysed by porphobilinogen synthase: HMPREF0405_01246.
(4) Porphobilinogen <=> Hydroxymethylbilane. 4 Porphobilinogen + H2O <=> Hydroxymethylbilane + 4 Ammonia (R00084, EC 2.5.1.61). Catalysed by hydroxymethylbilane synthase: HMPREF0405_00603.
(5) Hydroxymethylbilane <=> Uroporphyrinogen III. Hydroxymethylbilane <=> Uroporphyrinogen III + H2O (R03165, EC 4.2.1.75). Catalysed by uroporphyrinogen III methyltransferase / synthase: HMPREF0405_00602.
(6) Uroporphyrinogen III <=> Precorrin 2. Reaction R03194 (HMPREF0405_00602), as in step 1 of module M00924.
(7) Precorrin 2 <=> Sirohydrochlorin. Reaction R03947 (HMPREF0405_01176), as in step 2 of module M00924.
(8) Sirohydrochlorin <=> Siroheme. Reaction R02864.

Cobalamin biosynthesis, aerobic, uroporphyrinogen III => precorrin 2 => cobyrinate a,c-diamide (module M00925, partly present):
(1) Uroporphyrinogen III <=> Precorrin 2. Reaction R03194 (HMPREF0405_00602), as in step 1 of module M00924.
(2) Precorrin 2 <=> Precorrin 3A. S-Adenosyl-L-methionine + Precorrin 2 <=> S-Adenosyl-L-homocysteine + Precorrin 3A + H+ (R03948, EC 2.1.1.130). Catalysed by precorrin-2/cobalt-factor-2 C20-methyltransferase: HMPREF0405_00807.
(3) Precorrin 3A <=> Precorrin 3B. Reaction R05217.
(4) Precorrin 3B <=> Precorrin 4. S-Adenosyl-L-methionine + Precorrin 3B <=> S-Adenosyl-L-homocysteine + Precorrin 4 (R05180, EC 2.1.1.131). Catalysed by precorrin-3B C17-methyltransferase / cobalt-factor III methyltransferase: HMPREF0405_00817.
(5) Precorrin 4 <=> Precorrin 5. S-Adenosyl-L-methionine + Precorrin 4 <=> S-Adenosyl-L-homocysteine + Precorrin 5 (R05181, EC 2.1.1.133). Catalysed by precorrin-4/cobalt-precorrin-4 C11-methyltransferase: HMPREF0405_00808.
(6) Precorrin 5 <=> Precorrin 6X. Reaction R05219.
(7) Precorrin 6X <=> Precorrin 6Y. Precorrin 6Y + NADP+ <=> Precorrin 6X + NADPH + H+ (R05150, EC 1.3.1.54). Catalysed by precorrin-6A/cobalt-precorrin-6A reductase: HMPREF0405_00818.
(8) Precorrin 6Y <=> Precorrin 8X. Reaction R05149.
(9) Precorrin 8X <=> Hydrogenobyrinate (R05177, EC 5.4.99.61). Catalysed by precorrin-8X/cobalt-precorrin-8 methylmutase: HMPREF0405_00798.
(10) Hydrogenobyrinate <=> Hydrogenobyrinate a,c diamide. Hydrogenobyrinate + 2 L-Glutamine + 2 ATP + 2 H2O <=> Hydrogenobyrinate a,c diamide + 2 Orthophosphate + 2 L-Glutamate + 2 ADP (R05224, EC 6.3.5.9). Catalysed by cobyrinic acid a,c-diamide synthase: HMPREF0405_00796.
(11) Hydrogenobyrinate a,c diamide <=> Cob(II)yrinate a,c diamide. Reaction R05227.

Thiamine biosynthesis, prokaryotes, AIR (+ DXP/tyrosine) => TMP/TPP (module M00127, partly present):
(1) Sulfur-carrier protein <=> Adenylyl-[sulfur-carrier protein]. Sulfur-carrier protein + ATP <=> Adenylyl-[sulfur-carrier protein] + Diphosphate (R07459, EC 2.7.7.73). Catalysed by sulfur carrier protein ThiS adenylyltransferase: HMPREF0405_00058.
(2) Adenylyl-[sulfur-carrier protein] <=> Thiocarboxy-[sulfur-carrier protein]. Reaction R07461.
(3) New starting compound: L-Tyrosine <=> Iminoglycine. L-Tyrosine + S-Adenosyl-L-methionine + Reduced acceptor <=> Iminoglycine + 4-Cresol + 5'-Deoxyadenosine + L-Methionine + Acceptor (R10246, EC 4.1.99.19). Catalysed by 2-iminoacetate synthase: HMPREF0405_00060.
(4) 1-Deoxy-D-xylulose 5-phosphate + Iminoglycine + Thiocarboxy-[sulfur-carrier protein] <=> 2-[(2R,5Z)-2-Carboxy-4-methylthiazol-5(2H)-ylidene]ethyl phosphate. 1-Deoxy-D-xylulose 5-phosphate + Iminoglycine + Thiocarboxy-[sulfur-carrier protein] <=> 2-[(2R,5Z)-2-Carboxy-4-methylthiazol-5(2H)-ylidene]ethyl phosphate + Sulfur-carrier protein + 2 H2O (R10247, EC 2.8.1.10). Catalysed by thiazole synthase: HMPREF0405_00059.
(5) 2-[(2R,5Z)-2-Carboxy-4-methylthiazol-5(2H)-ylidene]ethyl phosphate <=> 2-(2-Carboxy-4-methylthiazol-5-yl)ethyl phosphate. Reaction R09977.
(6) New starting compound: Aminoimidazole ribotide <=> 4-Amino-2-methyl-5-(phosphooxymethyl)pyrimidine. Aminoimidazole ribotide + S-Adenosyl-L-methionine <=> 4-Amino-2-methyl-5-(phosphooxymethyl)pyrimidine + 5'-Deoxyadenosine + L-Methionine + Formate + CO (R03472, EC 4.1.99.17). Catalysed by phosphomethylpyrimidine synthase: HMPREF0405_00056.
(7) 4-Amino-2-methyl-5-(phosphooxymethyl)pyrimidine <=> 4-Amino-5-hydroxymethyl-2-methylpyrimidine diphosphate. ATP + 4-Amino-2-methyl-5-(phosphooxymethyl)pyrimidine <=> ADP + 4-Amino-5-hydroxymethyl-2-methylpyrimidine diphosphate (R04509, EC 2.7.4.7). Catalysed by hydroxymethylpyrimidine/phosphomethylpyrimidine kinase: HMPREF0405_00054.
(8) 4-Amino-5-hydroxymethyl-2-methylpyrimidine diphosphate + 2-(2-Carboxy-4-methylthiazol-5-yl)ethyl phosphate <=> Thiamin monophosphate. 4-Amino-5-hydroxymethyl-2-methylpyrimidine diphosphate + 2-(2-Carboxy-4-methylthiazol-5-yl)ethyl phosphate <=> Thiamin monophosphate + Diphosphate + CO2 (R10712, EC 2.5.1.3). Catalysed by thiamine-phosphate pyrophosphorylase: HMPREF0405_00055, HMPREF0405_00061.
(9) Thiamin monophosphate <=> Thiamin diphosphate. Reaction R00617.

De novo pyrimidine biosynthesis, glutamine (+ PRPP) => UMP (module M00051, partly present):
(1) L-Glutamine <=> Carbamoyl phosphate. 2 ATP + L-Glutamine + HCO3- + H2O <=> 2 ADP + Orthophosphate + L-Glutamate + Carbamoyl phosphate (R00575, EC 6.3.5.5). Catalysed by carbamoyl-phosphate synthase large subunit: HMPREF0405_01861; carbamoyl-phosphate synthase small subunit: HMPREF0405_01862.
(2) Carbamoyl phosphate <=> N-Carbamoyl-L-aspartate. Carbamoyl phosphate + L-Aspartate <=> Orthophosphate + N-Carbamoyl-L-aspartate (R01397, EC 2.1.3.2). Catalysed by aspartate carbamoyltransferase catalytic subunit: HMPREF0405_01864.
(3) N-Carbamoyl-L-aspartate <=> (S)-Dihydroorotate. (S)-Dihydroorotate + H2O <=> N-Carbamoyl-L-aspartate (R01993, EC 3.5.2.3). Catalysed by dihydroorotase: HMPREF0405_01863.
(4) (S)-Dihydroorotate <=> Orotate. (S)-Dihydroorotate + NAD+ <=> Orotate + H+ + NADH (R01869, EC 1.3.1.14). Catalysed by dihydroorotate dehydrogenase (NAD+) catalytic subunit: HMPREF0405_01859.
(5) Orotate + 5-Phospho-alpha-D-ribose 1-diphosphate <=> Orotidine 5'-phosphate. Orotidine 5'-phosphate + Diphosphate <=> Orotate + 5-Phospho-alpha-D-ribose 1-diphosphate (R01870, EC 2.4.2.10). Catalysed by orotate phosphoribosyltransferase: HMPREF0405_01857.
(6) Orotidine 5'-phosphate <=> UMP. Orotidine 5'-phosphate <=> UMP + CO2 (R00965, EC 4.1.1.23). Catalysed by orotidine-5'-phosphate decarboxylase: HMPREF0405_01858.

Shikimate pathway, phosphoenolpyruvate + erythrose-4P => chorismate (module M00022, partly present):
(1) Phosphoenolpyruvate + D-Erythrose 4-phosphate <=> 2-Dehydro-3-deoxy-D-arabino-heptonate 7-phosphate. Phosphoenolpyruvate + D-Erythrose 4-phosphate + H2O <=> 2-Dehydro-3-deoxy-D-arabino-heptonate 7-phosphate + Orthophosphate (R01826, EC 2.5.1.54). Catalysed by 3-deoxy-7-phosphoheptulonate synthase: HMPREF0405_01713.
(2) 2-Dehydro-3-deoxy-D-arabino-heptonate 7-phosphate <=> 3-Dehydroquinate. Reaction R03083.
(3) 3-Dehydroquinate <=> 3-Dehydroshikimate. 3-Dehydroquinate <=> 3-Dehydroshikimate + H2O (R03084, EC 4.2.1.10). Catalysed by 3-dehydroquinate dehydratase II: HMPREF0405_01641.
(4) 3-Dehydroshikimate <=> Shikimate. Reaction R02413.
(5) Shikimate <=> Shikimate 3-phosphate. ATP + Shikimate <=> ADP + Shikimate 3-phosphate (R02412, EC 2.7.1.71). Catalysed by shikimate kinase: HMPREF0405_00952.
(6) Shikimate 3-phosphate <=> 5-O-(1-Carboxyvinyl)-3-phosphoshikimate. Phosphoenolpyruvate + Shikimate 3-phosphate <=> Orthophosphate + 5-O-(1-Carboxyvinyl)-3-phosphoshikimate (R03460, EC 2.5.1.19). Catalysed by 3-phosphoshikimate 1-carboxyvinyltransferase: HMPREF0405_00830.
(7) 5-O-(1-Carboxyvinyl)-3-phosphoshikimate <=> Chorismate. 5-O-(1-Carboxyvinyl)-3-phosphoshikimate <=> Chorismate + Orthophosphate (R01714, EC 4.2.3.5). Catalysed by chorismate synthase: HMPREF0405_00829.

Guanine ribonucleotide biosynthesis, IMP => GDP,GTP (module M00050, partly present):
(1) IMP <=> Xanthosine 5'-phosphate. IMP + NAD+ + H2O <=> Xanthosine 5'-phosphate + NADH + H+ (R01130, EC 1.1.1.205). Catalysed by IMP dehydrogenase: HMPREF0405_02144.
(2) Xanthosine 5'-phosphate <=> GMP. ATP + Xanthosine 5'-phosphate + Ammonia <=> AMP + Diphosphate + GMP (R01230, EC 6.3.5.2). Catalysed by GMP synthase (glutamine-hydrolysing): HMPREF0405_00282. Alternatively: ATP + Xanthosine 5'-phosphate + L-Glutamine + H2O <=> AMP + Diphosphate + GMP + L-Glutamate (R01231, EC 6.3.5.2). Catalysed by GMP synthase (glutamine-hydrolysing): HMPREF0405_00282.
(3) GMP <=> GDP. ATP + GMP <=> ADP + GDP (R00332, EC 2.7.4.8). Catalysed by guanylate kinase: HMPREF0405_01968.
(4) GDP <=> GTP. Reaction R00330.

Deoxyribonucleotide biosynthesis, ADP/GDP/CDP/UDP => dATP/dGTP/dCTP/dUTP (module M00053, partly present):
(1) ADP <=> dADP. dADP + Thioredoxin disulfide + H2O <=> Thioredoxin + ADP (R02017, EC 1.17.4.1). Catalysed by ribonucleoside-diphosphate reductase alpha chain: HMPREF0405_00004; ribonucleoside-diphosphate reductase beta chain: HMPREF0405_00005.
(2) dADP <=> dATP. Reaction R01137.
(3) New starting compound: GDP <=> dGDP. dGDP + Thioredoxin disulfide + H2O <=> GDP + Thioredoxin (R02019, EC 1.17.4.1). Catalysed by ribonucleoside-diphosphate reductase alpha chain: HMPREF0405_00004; ribonucleoside-diphosphate reductase beta chain: HMPREF0405_00005.
(4) dGDP <=> dGTP. Reaction R01857.
(5) New starting compound: CDP <=> dCDP. dCDP + Thioredoxin disulfide + H2O <=> Thioredoxin + CDP (R02024, EC 1.17.4.1). Catalysed by ribonucleoside-diphosphate reductase alpha chain: HMPREF0405_00004; ribonucleoside-diphosphate reductase beta chain: HMPREF0405_00005.
(6) dCDP <=> dCTP. Reaction R02326.
(7) New starting compound: UDP <=> dUDP. dUDP + Thioredoxin disulfide + H2O <=> Thioredoxin + UDP (R02018, EC 1.17.4.1). Catalysed by ribonucleoside-diphosphate reductase alpha chain: HMPREF0405_00004; ribonucleoside-diphosphate reductase beta chain: HMPREF0405_00005.
(8) dUDP <=> dUTP. Reaction R02331.

ADP-LDmanHep biosynthesis, sedoheptulose-7P => ADP-LDmanHep (module M00064, partly present):
(1) Sedoheptulose 7-phosphate <=> D-glycero-beta-D-manno-Heptose 7-phosphate (R05645, EC 5.3.1.28). Catalysed by D-sedoheptulose 7-phosphate isomerase: HMPREF0405_01209.
(2) D-glycero-beta-D-manno-Heptose 7-phosphate <=> D-glycero-beta-D-manno-Heptose 1,7-bisphosphate. ATP + D-glycero-beta-D-manno-Heptose 7-phosphate <=> ADP + D-glycero-beta-D-manno-Heptose 1,7-bisphosphate (R05646, EC 2.7.1.167). Catalysed by D-glycero-beta-D-manno-heptose-7-phosphate kinase: HMPREF0405_01802.
(3) D-glycero-beta-D-manno-Heptose 1,7-bisphosphate <=> D-glycero-beta-D-manno-Heptose 1-phosphate. Reaction R05647.
(4) D-glycero-beta-D-manno-Heptose 1-phosphate <=> ADP-D-glycero-beta-D-manno-heptose. ATP + D-glycero-beta-D-manno-Heptose 1-phosphate <=> Diphosphate + ADP-D-glycero-beta-D-manno-heptose (R05644, EC 2.7.7.70). Catalysed by D-glycero-beta-D-manno-heptose 1-phosphate adenylyltransferase: HMPREF0405_00833.
(5) ADP-D-glycero-beta-D-manno-heptose <=> ADP-L-glycero-beta-D-manno-heptose (R05176, EC 5.1.3.20). Catalysed by ADP-L-glycero-D-manno-heptose 6-epimerase: HMPREF0405_00098.

Fatty acid biosynthesis, initiation (module M00082, partly present):
(1) Acetyl-CoA <=> Malonyl-CoA. ATP + Acetyl-CoA + HCO3- <=> ADP + Orthophosphate + Malonyl-CoA (R00742, EC 6.4.1.2). Catalysed by acetyl-CoA carboxylase carboxyl transferase subunit alpha: HMPREF0405_01871; acetyl-CoA carboxylase carboxyl transferase subunit beta: HMPREF0405_01872.
(2) Malonyl-CoA <=> Malonyl-[acyl-carrier protein]. Malonyl-CoA + Acyl-carrier protein <=> CoA + Malonyl-[acyl-carrier protein] (R01626, EC 2.3.1.39). Catalysed by [acyl-carrier-protein] S-malonyltransferase: HMPREF0405_01425.
(3) From the substrate of step 1: Acetyl-CoA <=> Acetyl-[acyl-carrier protein]. Reaction R01624.
(4) Acetyl-[acyl-carrier protein] + Malonyl-[acyl-carrier protein] <=> Acetoacetyl-[acp]. Reaction R04355 (HMPREF0405_01427), as in step 1 of module M00083.
- Alternative to steps 3-4: Acetyl-CoA + Malonyl-[acyl-carrier protein] <=> Acetoacetyl-[acp]. Acetyl-CoA + Malonyl-[acyl-carrier protein] <=> Acetoacetyl-[acp] + CoA + CO2 (R10707, EC 2.3.1.180). Catalysed by 3-oxoacyl-[acyl-carrier-protein] synthase III: HMPREF0405_01382, HMPREF0405_01424.

Pyrimidine deoxyribonucleotide biosynthesis, UDP => dTTP (module M00938, partly present):
(1) UDP <=> dUDP. Reaction R02018 (HMPREF0405_00004, HMPREF0405_00005), as in step 7 of module M00053.
(2) dUDP <=> dUTP. Reaction R02331.
(3) dUTP <=> dUMP. dUTP + H2O <=> dUMP + Diphosphate (R02100, EC 3.6.1.23). Catalysed by dUTP diphosphatase: HMPREF0405_00747.
(4) dUMP <=> dTMP. dUMP + 5,10-Methylenetetrahydrofolate <=> Dihydrofolate + dTMP (R02101, EC 2.1.1.45). Catalysed by thymidylate synthase: HMPREF0405_01513.
(5) dTMP <=> dTDP. ATP + dTMP <=> ADP + dTDP (R02094, EC 2.7.4.9). Catalysed by dTMP kinase: HMPREF0405_00459.
(6) dTDP <=> dTTP. Reaction R02093.

C10-C20 isoprenoid biosynthesis, bacteria (module M00364, partly present):
(1) Dimethylallyl diphosphate + Isopentenyl diphosphate <=> Geranyl diphosphate. Dimethylallyl diphosphate + Isopentenyl diphosphate <=> Diphosphate + Geranyl diphosphate (R01658, EC 2.5.1.1). Catalysed by geranylgeranyl diphosphate synthase, type II: HMPREF0405_00455.
(2) Geranyl diphosphate + Isopentenyl diphosphate <=> trans,trans-Farnesyl diphosphate. Geranyl diphosphate + Isopentenyl diphosphate <=> Diphosphate + trans,trans-Farnesyl diphosphate (R02003, EC 2.5.1.10). Catalysed by geranylgeranyl diphosphate synthase, type II: HMPREF0405_00455.
(3) trans,trans-Farnesyl diphosphate + Isopentenyl diphosphate <=> Geranylgeranyl diphosphate. trans,trans-Farnesyl diphosphate + Isopentenyl diphosphate <=> Diphosphate + Geranylgeranyl diphosphate (R02061, EC 2.5.1.29). Catalysed by geranylgeranyl diphosphate synthase, type II: HMPREF0405_00455.

Adenine ribonucleotide biosynthesis, IMP => ADP,ATP (module M00049, partly present):
(1) IMP <=> N6-(1,2-Dicarboxyethyl)-AMP. GTP + IMP + L-Aspartate <=> GDP + Orthophosphate + N6-(1,2-Dicarboxyethyl)-AMP (R01135, EC 6.3.4.4). Catalysed by adenylosuccinate synthase: HMPREF0405_01682.
